One subsystem of The Consensus Genome-Scale Metabolic Model of Yeast (hongzhonglu/digital_cell_course), a genome-scale metabolic model of Saccharomyces cerevisiae S288C: 8 reactions and 20 genes.

reaction | equation | compartment | EC | gene rule | PMID
1,3-beta-glucan synthase | UDP-D-glucose [cytoplasm] -> (1->3)-beta-D-glucan [cell envelope] + H+ [cytoplasm] + UDP [cytoplasm] | several | 2.4.1.34 | (RHO1 and FKS1) or (RHO1 and GSC2) or (RHO1 and FKS3) | 7649185
1,6-beta-glucan synthase | UDP-D-glucose [cytoplasm] -> (1->6)-beta-D-glucan [cell envelope] + H+ [cytoplasm] + UDP [cytoplasm] | several | - | SKN1 or KRE6 | 8321211
alpha,alpha-trehalose-phosphate synthase (UDP-forming) | D-glucose 6-phosphate + UDP-D-glucose -> alpha,alpha-trehalose 6-phosphate + H+ + UDP | cytoplasm | 2.4.1.15, 3.1.3.12 | (TPS1 and TPS2 and TSL1) or (TPS1 and TPS2 and TPS3) | 21623372
trehalose-phosphatase | alpha,alpha-trehalose 6-phosphate + H2O -> phosphate + trehalose | cytoplasm | 2.4.1.15, 3.1.3.12 | (TPS1 and TPS2 and TSL1) or (TPS1 and TPS2 and TPS3) | 21623372
exo-1,3-beta-glucan glucohydrase | (1->3)-beta-D-glucan + H2O -> D-glucose | extracellular | 3.2.1.58, 3.2.1.6 | EXG2 or BGL2 or EXG1 or DSE4 or SPR1 | 8458852
glycogen (starch) synthase | UDP-D-glucose -> glycogen + H+ + UDP | cytoplasm | 2.4.1.11, 2.4.1.186 | (GSY1 and GLG2) or (GSY1 and GLG1) or (GLG2 and GSY2) or (GLG1 and GSY2) | 8900126
glucan 1,4-alpha-glucosidase | glycogen + H2O -> D-glucose | cytoplasm | 2.4.1.25, 3.2.1.33 | GDB1 | 11094287
alpha-glucosidase | H2O + 6-O-alpha-D-glucopyranosyl-D-fructofuranose -> D-fructose + D-glucose | cytoplasm | 3.2.1.20 | - | -

Subsystem: Starch and sucrose metabolism